B_obeum (behzadk/ParaGEM): Alanine and Aspartate Metabolism
Organism: an organism or community that the file does not name
7 reactions and 7 genes.
The model file names no subsystems; reactions are grouped by the subsystem or pathway that their identifiers have in BiGG, VMH, KEGG or MetaCyc, so a group may be only a fragment of its pathway.

1. Alanine racemase, EC 5.1.1.1
   L-Alanine <=> D-Alanine  (cytosol)
   Genes: EDM86206_1

2. L-alanine transaminase, EC 2.6.1.2
   2-Oxoglutarate + L-Alanine <=> L-Glutamate + Pyruvate  (cytosol)
   Genes: EDM86289_1 or EDM88088_1

3. Aspartate transaminase, EC 2.6.1.1
   2-Oxoglutarate + L-Aspartate <=> L-Glutamate + Oxaloacetate  (cytosol)
   Genes: EDM85525_1 or EDM86289_1

4. E L-alanine-alpha-keto acid aminotransferase, EC 2.6.1.12
   L-Alanine + Oxaloacetate <=> L-Aspartate + Pyruvate  (cytosol)
   Genes: EDM85525_1

5. Asparagine synthase (glutamine-hydrolysing), EC 6.3.5.4
   L-Aspartate + ATP + L-Glutamine + H2O => AMP + L-Asparagine + L-Glutamate + H+ + Diphosphate  (cytosol)
   Genes: EDM87705_1

6. Asparagine synthetase, EC 6.3.1.1
   L-Aspartate + ATP + Ammonium => AMP + L-Asparagine + H+ + Diphosphate  (cytosol)
   Genes: EDM89113_1

7. Aspartate semialdehyde dehydrogenase  irreversible, EC 1.2.1.11
   4-Phospho-L-aspartate + H+ + NADPH => L-Aspartate 4-semialdehyde + NADP+ + Phosphate  (cytosol)
   Genes: EDM86757_1